One subsystem of Lactobacillus sp. ASF360 (Tjmoutinho/Lactobacillus), a genome-scale metabolic model of Lactobacillus sp. ASF360: 4 reactions and 1 gene.
The model file names no subsystems; reactions are grouped by the subsystem or pathway that their identifiers have in BiGG, VMH, KEGG or MetaCyc, so a group may be only a fragment of its pathway.

1. chenodeoxycholoyltaurine amidohydrolase, EC 3.5.1.24, 3.5.1.74
   H2O + Taurochenodeoxycholate <-> Taurine + Chenodiol  (cytosol)
   Genes: 97137_._3_._peg_._362

2. Taurocholate amidohydrolase, EC 3.5.1.24
   H2O + Taurocholate <-> Taurine + Cholate  (cytosol)
   Genes: 97137_._3_._peg_._362

3. Glycocholate amidohydrolase, EC 3.5.1.24
   H2O + Glycocholate <-> Glycine + Cholate  (cytosol)
   Genes: 97137_._3_._peg_._362

4. Glycochenodeoxycholate amidohydrolase, EC 3.5.1.24
   H2O + Glycochenodeoxycholate <-> Glycine + Chenodiol  (cytosol)
   Genes: 97137_._3_._peg_._362

Subsystem: Primary bile acid biosynthesis